Generated by homology with MetaCyc database (JunGeng/Microbiota-D3): L-proline biosynthesis I
Organism: Mitsuokella multacida DSM 20544
3 reactions and 3 genes.

reaction | equation | compartment | EC | gene rule | PMID
GLUTKIN-RXN: glutamate 5-kinase;gamma-glutamyl kinase | ATP + L-glutamate -> ADP + gamma-L-glutamyl 5-phosphate | system | 2.7.2.11 | proB | -
GLUTSEMIALDEHYDROG-RXN: glutamate-5-semialdehyde dehydrogenase;gamma-glutamyl phosphate reductase | gamma-L-glutamyl 5-phosphate + NADPH + H+ -> L-glutamate-5-semialdehyde + NADP+ + phosphate | system | 1.2.1.41 | MITSMUL_RS10675 | -
PYRROLINECARBREDUCT-RXN: pyrroline-5-carboxylate reductase;PCA reductase | (S)-1-pyrroline-5-carboxylate + NADH-P-OR-NOP + 2 H+ -> NAD(P)+ + L-proline | system | 1.5.1.2 | proC | -